Others in Salmonella enterica subsp enterica serovar Enteritidis str LA5
Subsystem of AGORA2 Salmonella enterica subsp enterica serovar Enteritidis str LA5, a genome-scale metabolic model of Salmonella enterica subsp enterica serovar Enteritidis str LA5, version 2.01. It holds 8 reactions and 11 genes.

1. Carnityl-CoA dehydratse (CRNCDH), EC 4.2.1.149
   L-Carnitinyl-CoA <=> crotonobetainyl-CoA + H2O  (cytosol)
   Genes: WP_000004387.1 or SELA5_RS00555

2. 2,3-dihydroxybenzoate adenylate synthase (DHBS), EC 2.7.7.58
   2,3-Dihydroxybenzoate + ATP + H+ => (2,3-Dihydroxybenzoyl)adenylate + Diphosphate  (cytosol)
   Genes: SELA5_RS15145

3. Malonate decarboxylase (MALDC), EC 4.1.1.89
   Malonate + H+ => Acetate + CO2  (cytosol)
   Genes: unknown genes and WP_000679050.1 and unknown genes

4. Protein arginine iminohydrolase (PARGIH)
   L-Arginyl-Protein + H2O + H+ <=> Ammonium + Protein L-citrulline  (cytosol)
   Genes: SELA5_RS15505

5. NADPH protein-disulfide oxidoreductase (PRODTHLOX)
   NADP+ + Protein dithiol <=> H+ + NADPH + Protein disulfide  (cytosol)
   Genes: SELA5_RS12820

6. Tricarballylate oxidase (TCBO)
   Ubiquinone-8 + Tricarballylate => cis-Aconitate + Ubiquinol-8  (cytosol)
   Genes: SELA5_RS02515 and SELA5_RS02520

7. triphosphoribosyl-dephospho-CoA synthase (TPRDPCOAS)
   ATP + Dephospho-CoA + H+ <=> Adenine + 2-(5-triphosphoribosyl)-3-dephospho-CoA  (cytosol)
   Genes: SELA5_RS05490 or WP_000706208.1

8. Peptide-methionine thioredoxin-disulfide S-oxidoreductase (TRDOXOX)
   H2O + Peptide-L-methionine + Oxidized thioredoxin <=> Peptide-L-methionine (R)-S-oxide + Reduced thioredoxin  (cytosol)
   Genes: SELA5_RS03355